Pentose phosphate pathway in an organism or community that the file does not name
Subsystem of Sphingomonas_sp_MAG_01_testmultiplegenomes (TheMEMOLab/SalmonMicrobialGenomeAtlas_SMGA), a genome-scale metabolic model of an organism or community that the file does not name. It holds 15 reactions and 21 genes.
The model file names no subsystems; reactions are grouped by the subsystem or pathway that their identifiers have in BiGG, VMH, KEGG or MetaCyc, so a group may be only a fragment of its pathway.

1. beta D Glucose NAD plus 1 oxoreductase, EC 1.1.1.118, 1.1.1.47
   NAD+ + glc_bD ⇌ H+ + NADH + D Glucono 1 5 lactone  (cytosol)
   Genes: Sphingomonas_sp._MAG_01__testmultiplegenomes.RAST.CDS.1899

2. D Glucono 1 5 lactone lactonohydrolase, EC 3.1.1.17
   H2O + D Glucono 1 5 lactone → H+ + D-Gluconate  (cytosol)
   Genes: Sphingomonas_sp._MAG_01__testmultiplegenomes.RAST.CDS.690 or Sphingomonas_sp._MAG_01__testmultiplegenomes.RAST.CDS.3763 or Sphingomonas_sp._MAG_01__testmultiplegenomes.RAST.CDS.2279 or Sphingomonas_sp._MAG_01__testmultiplegenomes.RAST.CDS.1993 or Sphingomonas_sp._MAG_01__testmultiplegenomes.RAST.CDS.1999 or Sphingomonas_sp._MAG_01__testmultiplegenomes.RAST.CDS.3733

3. ATP D Gluconate 6 phosphotransferase, EC 2.7.1.12
   ATP + D-Gluconate → H+ + ADP + 6-Phospho-D-gluconate  (cytosol)
   Genes: Sphingomonas_sp._MAG_01__testmultiplegenomes.RAST.CDS.1998

4. 6 phospho D gluconate NADP plus 2 oxidoreductase decarboxylating, EC 1.1.1.351, 1.1.1.44
   NADP+ + 6-Phospho-D-gluconate → CO2 + NADPH + D-Ribulose 5-phosphate  (cytosol)
   Genes: (Sphingomonas_sp._MAG_01__testmultiplegenomes.RAST.CDS.383 or Sphingomonas_sp._MAG_01__testmultiplegenomes.RAST.CDS.3250) or (Sphingomonas_sp._MAG_01__testmultiplegenomes.RAST.CDS.3250 or Sphingomonas_sp._MAG_01__testmultiplegenomes.RAST.CDS.383)

5. D ribose 5 phosphate aldose ketose isomerase, EC 5.3.1.6
   Alpha-D-Ribose 5-phosphate ⇌ D-Ribulose 5-phosphate  (cytosol)
   Genes: Sphingomonas_sp._MAG_01__testmultiplegenomes.RAST.CDS.3869

6. D Ribulose 5 phosphate 3 epimerase, EC 5.1.3.1
   D-Ribulose 5-phosphate ⇌ D-Xylulose 5-phosphate  (cytosol)
   Genes: Sphingomonas_sp._MAG_01__testmultiplegenomes.RAST.CDS.2855

7. D Xylulose 5 phosphate D glyceraldehyde 3 phosphate lyase adding phosphate acetyl phosphate forming, EC 4.1.2.22, 4.1.2.9
   Phosphate + D-Xylulose 5-phosphate → H2O + Acetyl phosphate + Glyceraldehyde 3-phosphate  (cytosol)
   Genes: Sphingomonas_sp._MAG_01__testmultiplegenomes.RAST.CDS.1191 or Sphingomonas_sp._MAG_01__testmultiplegenomes.RAST.CDS.3885

8. Sedoheptulose 7 phosphate D glyceraldehyde 3 phosphate glycolaldehyde transferase, EC 2.2.1.1
   Glyceraldehyde 3-phosphate + Sedoheptulose 7-phosphate ⇌ Alpha-D-Ribose 5-phosphate + D-Xylulose 5-phosphate  (cytosol)
   Genes: Sphingomonas_sp._MAG_01__testmultiplegenomes.RAST.CDS.3248

9. ATP D ribose 5 phosphate diphosphotransferase, EC 2.7.6.1
   ATP + Alpha-D-Ribose 5-phosphate ⇌ H+ + AMP + 5-Phospho-alpha-D-ribose 1-diphosphate  (cytosol)
   Genes: Sphingomonas_sp._MAG_01__testmultiplegenomes.RAST.CDS.2924

10. sedoheptulose 7 phosphate D glyceraldehyde 3 phosphate glyceronetransferase, EC 2.2.1.2
   Glyceraldehyde 3-phosphate + Sedoheptulose 7-phosphate ⇌ D-Fructose 6-phosphate + D-Erythrose 4-phosphate  (cytosol)
   Genes: Sphingomonas_sp._MAG_01__testmultiplegenomes.RAST.CDS.3249

11. 6 Phospho D gluconate hydro lyase2 dehydro 3 deoxy 6 phospho D gluconate forming, EC 4.2.1.12
   6-Phospho-D-gluconate → H2O + 2-Dehydro-3-deoxy-D-gluconate 6-phosphate  (cytosol)
   Genes: Sphingomonas_sp._MAG_01__testmultiplegenomes.RAST.CDS.1425

12. 2 dehydro 3 deoxy D gluconate 6 phosphate D glyceraldehyde 3 phosphate lyase, EC 4.1.2.-, 4.1.2.14
   2-Dehydro-3-deoxy-D-gluconate 6-phosphate → Pyruvate + Glyceraldehyde 3-phosphate  (cytosol)
   Genes: Sphingomonas_sp._MAG_01__testmultiplegenomes.RAST.CDS.69

13. 6 Phospho D gluconate hydro lyase2 dehydro 3 deoxy 6 phospho D gluconate forming, EC 4.2.1.12
   6-Phospho-D-gluconate → H2O + 2-Dehydro-3-deoxy-D-galactonate 6-phosphate  (cytosol)
   Genes: Sphingomonas_sp._MAG_01__testmultiplegenomes.RAST.CDS.1425

14. beta D Glucose NADP plus 1 oxoreductase, EC 1.1.1.119, 1.1.1.47
   NADP+ + glc_bD ⇌ H+ + NADPH + D Glucono 1 5 lactone  (cytosol)
   Genes: Sphingomonas_sp._MAG_01__testmultiplegenomes.RAST.CDS.1899

15. 6 Phospho D glucono 1 5 lactone lactonohydrolase, EC 3.1.1.31
   H2O + 6-phospho-D-glucono-1,5-lactone → H+ + 6-Phospho-D-gluconate  (cytosol)
   Genes: Sphingomonas_sp._MAG_01__testmultiplegenomes.RAST.CDS.1424 or Sphingomonas_sp._MAG_01__testmultiplegenomes.RAST.CDS.1314

Genes: Sphingomonas_sp._MAG_01__testmultiplegenomes.RAST.CDS.2924, Sphingomonas_sp._MAG_01__testmultiplegenomes.RAST.CDS.3869, Sphingomonas_sp._MAG_01__testmultiplegenomes.RAST.CDS.690, Sphingomonas_sp._MAG_01__testmultiplegenomes.RAST.CDS.3763, Sphingomonas_sp._MAG_01__testmultiplegenomes.RAST.CDS.2279, Sphingomonas_sp._MAG_01__testmultiplegenomes.RAST.CDS.1993, Sphingomonas_sp._MAG_01__testmultiplegenomes.RAST.CDS.1999, Sphingomonas_sp._MAG_01__testmultiplegenomes.RAST.CDS.3733, Sphingomonas_sp._MAG_01__testmultiplegenomes.RAST.CDS.1899, Sphingomonas_sp._MAG_01__testmultiplegenomes.RAST.CDS.383, Sphingomonas_sp._MAG_01__testmultiplegenomes.RAST.CDS.3250, Sphingomonas_sp._MAG_01__testmultiplegenomes.RAST.CDS.2855, Sphingomonas_sp._MAG_01__testmultiplegenomes.RAST.CDS.1191, Sphingomonas_sp._MAG_01__testmultiplegenomes.RAST.CDS.3885, Sphingomonas_sp._MAG_01__testmultiplegenomes.RAST.CDS.3248, Sphingomonas_sp._MAG_01__testmultiplegenomes.RAST.CDS.1998, Sphingomonas_sp._MAG_01__testmultiplegenomes.RAST.CDS.3249, Sphingomonas_sp._MAG_01__testmultiplegenomes.RAST.CDS.1424, Sphingomonas_sp._MAG_01__testmultiplegenomes.RAST.CDS.1314, Sphingomonas_sp._MAG_01__testmultiplegenomes.RAST.CDS.1425, Sphingomonas_sp._MAG_01__testmultiplegenomes.RAST.CDS.69